Aminoacyl-tRNA biosynthesis in Ureaplasma parvum serovar 3 (strain ATCC 700970)
Subsystem of Path2Models BMID000000141293, a genome-scale metabolic model of Ureaplasma parvum serovar 3 (strain ATCC 700970). It holds 23 reactions and 23 genes.
The model assigns no subsystems; reactions are grouped by the KEGG pathway of their KEGG reaction, so a group may be only a fragment of its pathway. Arrows are two-way because the pipeline did not curate directions.

reaction | equation | compartment | EC | gene rule | PMID
10-Formyltetrahydrofolate:L-methionyl-tRNA N-formyltransferase | (6S)-5,6,7,8-tetrahydrofolate + N-formylmethionyl-tRNA(fMet) <-> 10-formyltetrahydrofolate(2-) + Met-tRNA(Met) | intracellular | 2.1.2.9 | UU463 | -
L-Methionine:tRNAMet ligase (AMP-forming) | H(+) + diphosphate(3-) + AMP + Met-tRNA(Met) <-> ATP + L-methionine zwitterion + tRNA(Met) | intracellular | 6.1.1.10 | UU197 | -
L-Cysteine:tRNA(Cys) ligase (AMP-forming) | H(+) + ATP + L-cysteine zwitterion + tRNA(Cys) <-> diphosphate(3-) + AMP + L-cysteinyl-tRNA(Cys) | intracellular | 6.1.1.16 | UU123 | -
L-glutamate:tRNA(Glu) ligase (AMP-forming) | ATP + L-glutamate + tRNA(Glu) <-> diphosphate(3-) + AMP + L-glutamyl-tRNA(Glu) | intracellular | 6.1.1.17, 6.1.1.24 | UU599 | -
Glu-tRNA(Gln):L-glutamine amido-ligase(ADP-forming) | H2O + ATP + L-glutamine zwitterion + L-glutamyl-tRNA(Glu) <-> 2 H(+) + ADP + L-glutamate + Gln-tRNA(Gln) + phosphate | intracellular | 6.3.5.7 | UU544 or UU545 | -
Asp-tRNA(Asn):L-glutamine amido-ligase (ADP-forming) | H2O + ATP + L-glutamine zwitterion + L-aspartyl-tRNA(Asn) <-> 2 H(+) + ADP + L-glutamate + Asn-tRNA(Asn) + phosphate | intracellular | 6.3.5.6 | UU544 or UU545 | -
L-Asparagine:tRNA(Asn) ligase (AMP-forming) | H(+) + diphosphate(3-) + AMP + Asn-tRNA(Asn) <-> L-asparagine zwitterion + ATP + tRNA(Asn) | intracellular | 6.1.1.22 | UU365 | -
L-Isoleucine:tRNA(Ile) ligase (AMP-forming) | H(+) + diphosphate(3-) + AMP + L-isoleucyl-tRNA(Ile) <-> L-isoleucine zwitterion + ATP + tRNA(Ile) | intracellular | 6.1.1.5 | UU410 | -
L-Histidine:tRNA(His) ligase (AMP-forming) | H(+) + diphosphate(3-) + AMP + L-histidyl-tRNA(His) <-> L-histidine zwitterion + ATP + tRNA(His) | intracellular | 6.1.1.21 | UU285 | -
L-Phenylalanine:tRNA(Ala) ligase (AMP-forming) | H(+) + diphosphate(3-) + AMP + L-phenylalanyl-tRNA(Phe) <-> ATP + tRNA(Phe) + L-phenylalanine | intracellular | 6.1.1.20 | UU457 or UU458 | -
L-Arginine:tRNA(Arg) ligase (AMP-forming) | 2 H(+) + diphosphate(3-) + AMP + Arg-tRNA(Arg) <-> ATP + L-argininium(1+) + tRNA(Arg) | intracellular | 6.1.1.19 | UU278 | -
glycine:tRNA(Gly) ligase (AMP-forming) | H(+) + diphosphate(3-) + AMP + glycyl-tRNA(Gly) <-> glycine + ATP + tRNA(Gly) | intracellular | 6.1.1.14 | UU493 | -
L-Aspartate:tRNA(Asp) ligase (AMP-forming) | ATP + L-aspartate(1-) + tRNA(Asp) <-> diphosphate(3-) + AMP + L-aspartyl-tRNA(Asn) | intracellular | 6.1.1.12, 6.1.1.23 | UU286 | -
L-Serine:tRNA(Ser) ligase (AMP-forming) | H(+) + diphosphate(3-) + AMP + L-seryl-tRNA(Ser) <-> ATP + L-serine + tRNA(Ser) | intracellular | 6.1.1.11 | UU106 | -
L-serine:tRNASec ligase (AMP-forming) | H(+) + ATP + L-serine + tRNA(Sec) <-> diphosphate(3-) + AMP + L-seryl-tRNA(Sec) | intracellular | 6.1.1.11 | UU106 | -
L-Valine:tRNAVal ligase (AMP-forming) | H(+) + diphosphate(3-) + AMP + L-valyl-tRNA(Val) <-> L-valine zwitterion + ATP + tRNA(Val) | intracellular | 6.1.1.9 | UU267 | -
L-Alanine:tRNA(Ala) ligase (AMP-forming) | H(+) + diphosphate(3-) + AMP + Ala-tRNA(Ala) <-> ATP + L-alanine zwitterion + tRNA(Ala) | intracellular | 6.1.1.7 | UU369 | -
L-Lysine:tRNALys ligase (AMP-forming) | H(+) + ATP + L-lysinium(1+) + MNXM95609 <-> diphosphate(3-) + AMP + L-lysyl-tRNA(Lys) | intracellular | 6.1.1.6 | UU062 | -
L-Leucine:tRNA(Leu) ligase (AMP-forming) | H(+) + diphosphate(3-) + AMP + Leu-tRNA(Leu) <-> L-leucine zwitterion + ATP + tRNA(Leu) | intracellular | 6.1.1.4 | UU371 | -
L-Threonine:tRNA(Thr) ligase (AMP-forming) | H(+) + diphosphate(3-) + AMP + L-threonyl-tRNA(Thr) <-> L-threonine zwitterion + ATP + tRNA(Thr) | intracellular | 6.1.1.3 | UU534 | -
L-Tryptophan -tRNA(Trp) ligase (AMP-forming) | H(+) + diphosphate(3-) + AMP + L-tryptophyl-tRNA(Trp) <-> ATP + tRNA(Trp) + L-tryptophan zwitterion | intracellular | 6.1.1.2 | UU175 | -
L-Tyrosine:tRNA(Tyr) ligase (AMP-forming) | H(+) + diphosphate(3-) + AMP + L-tyrosyl-tRNA(Tyr) <-> ATP + L-tyrosine zwitterion + tRNA(Tyr) | intracellular | 6.1.1.1 | UU117 | -
L-proline:tRNA(Pro) ligase (AMP-forming) | H(+) + diphosphate(3-) + AMP + L-prolyl-tRNA(Pro) <-> L-proline + ATP + tRNA(Pro) | intracellular | 6.1.1.15 | UU452 | -

Genes: UU463, UU599, UU410, UU365, UU285, UU457, UU458, UU278, UU123, UU493, UU286, UU106, UU197, UU267, UU369, UU062, UU371, UU534, UU175, UU117, UU452, UU544, UU545